A KEGG organism pathway
Organism: Dolichospermum sp. DL01 (Prokaryotes > Bacteria > Cyanobacteriota > Dolichospermum)
The steps and any description are KEGG's general ones. This genome's genes are matched to them by orthology.
Only part of this genome's gene assignments is listed here.

Reactions:
* (S)-2-Hydroxyglutarate => 2-Oxoglutarate. (S)-2-Hydroxyglutarate + Quinone <=> 2-Oxoglutarate + Hydroquinone (R12217, EC 1.1.5.13). Catalysed by (S)-2-hydroxyglutarate dehydrogenase: lhgO (HEQ26_00135).
* Enzyme N6-(dihydrolipoyl)lysine => Enzyme N6-(lipoyl)lysine. Enzyme N6-(dihydrolipoyl)lysine + NAD+ <=> Enzyme N6-(lipoyl)lysine + NADH + H+ (R07618, EC 1.8.1.4). Catalysed by dihydrolipoyl dehydrogenase: lpdA (HEQ26_06335).
* L-Lysine <=> (3S)-3,6-Diaminohexanoate (R00461, EC 5.4.3.2). Catalysed by lysine 2,3-aminomutase: HEQ26_18020.

Name of this pathway: Lysine degradation - Dolichospermum sp. DL01
KEGG pathway doc00310
Class: Metabolism > Amino acid metabolism
